AGORA2 Escherichia coli P0301867 2: Glyoxylate and dicarboxylate metabolism
Organism: Escherichia coli P0301867 2
17 reactions and 25 genes.

- Formate + NAD+ → CO2 + NADH in the cytosol. Formate Dehydrogenase (EC 1.2.1.2), encoded by ECP03018672_RS08550 or (ECP03018672_RS08540 or ECP03018672_RS08535) or ECP03018672_RS08545 or ECP03018672_RS08690 or ECP03018672_RS22145 or ECP03018672_RS22135 or ECP03018672_RS22140 or ECP03018672_RS22155.
- glycolaldehyde + H2O + NAD+ ⇌ glycolate + 2 H+ + NADH in the cytosol. Glycolaldehyde dehydrogenase (EC 1.2.1.21), encoded by ECP03018672_RS08255.
- glycolate + O2 → glyoxylate + Hydrogen peroxide in the cytosol. Glycolate oxidase (EC 1.1.3.15), encoded by unknown gene and ECP03018672_RS16525.
- 2 glyoxylate + H+ → 2-Hydroxy-3-oxopropanoate + CO2 in the cytosol. glyoxalate carboligase (EC 4.1.1.47), encoded by ECP03018672_RS03065.
- 3-hydroxypyruvate ⇌ 2-Hydroxy-3-oxopropanoate in the cytosol. hydroxypyruvate isomerase (EC 5.3.1.22), encoded by ECP03018672_RS15030 or ECP03018672_RS03070.
- 2-Hydroxy-3-oxopropanoate + H+ + NADH → D-glycerate + NAD+ in the cytosol. tartronate semialdehyde reductase irreversible, encoded by ECP03018672_RS03075 or ECP03018672_RS17720.
- 2-Hydroxy-3-oxopropanoate + H+ + NADPH ⇌ D-glycerate + NADP+ in the cytosol. tartronate semialdehyde reductase, NADP (EC 1.1.1.60), encoded by ECP03018672_RS03075 or ECP03018672_RS17720.
- CoA + H+ + L-malate ⇌ Acetyl-CoA + glyoxylate + H2O in the cytosol. Glyoxylate synthase, reversible (EC 2.3.3.9), encoded by 1125641.3.3250_45.peg or 1125641.3.4495_44.peg.
- glycolate + Ubiquinone-8 → glyoxylate + Ubiquinol-8 in the cytosol. Glycolate oxidase (EC 1.1.3.15), encoded by ECP03018672_RS16525 and ECP03018672_RS16515 and ECP03018672_RS16520.
- glycolate + Menaquinone 8 → glyoxylate + Menaquinol 8 in the cytosol. Glycolate oxidase (EC 1.1.3.15), encoded by ECP03018672_RS16515 and ECP03018672_RS16525 and ECP03018672_RS16520.
- 2-Demethylmenaquinone 8 + glycolate → 2-Demethylmenaquinol 8 + glyoxylate in the cytosol. Glycolate oxidase (EC 1.1.3.15), encoded by ECP03018672_RS16525 and ECP03018672_RS16515 and ECP03018672_RS16520.
- H+ + (S)-lactaldehyde + NADH ⇌ (S)-propane-1,2-diol + NAD+ in the cytosol. lacaldehyde reductase (S-propane-1,2-diol forming) (EC 1.1.1.77), encoded by ECP03018672_RS15385.
- 2-phosphonatoglycolate(3-) + H2O → glycolate + phosphate in the cytosol. Phosphoglycolate Phosphatase (EC 3.1.3.18), encoded by ECP03018672_RS19050.
- H+ + L-tartrate → CO2 + D-glycerate in the cytosol. (R,R)-tartrate carboxy-lyase (D-glycerate-forming), irreversible, encoded by ECP03018672_RS10325 and ECP03018672_RS10325.
- L-tartrate → H2O + Oxaloacetate in the cytosol. L(+)-tartrate dehydratase (EC 4.2.1.32), encoded by ECP03018672_RS17415 or ECP03018672_RS17410.
- NAD+ + L-tartrate ⇌ H+ + NADH + Oxaloglycolate in the cytosol. tartrate dehydrogenase (EC 1.1.1.93), encoded by ECP03018672_RS10325 and ECP03018672_RS10325.
- NAD+ + meso-Tartrate ⇌ H+ + NADH + Oxaloglycolate in the cytosol. meso-Tartaric acid:NAD+ oxidoreductase (EC 1.1.1.93), encoded by ECP03018672_RS10325 and ECP03018672_RS10325.